One subsystem of 179636.0 (lanl/friendlyNets), a genome-scale metabolic model of Alicycliphilus denitrificans: 16 reactions and 21 genes.
The model file names no subsystems; reactions are grouped by the subsystem or pathway that their identifiers have in BiGG, VMH, KEGG or MetaCyc, so a group may be only a fragment of its pathway.

- Glycerate + NAD <-> Tartronate semialdehyde + NADH + H+ in the cytosol. (R)-Glycerate:NAD+ oxidoreductase (EC 1.1.1.60), encoded by QKD44978.1 or QKD42616.1.
- Hydroxypyruvate <-> Tartronate semialdehyde in the cytosol. hydroxypyruvate aldose-ketose-isomerase (EC 5.3.1.22), encoded by QKD44979.1.
- NADP + Glycerate <-> NADPH + H+ + Tartronate semialdehyde in the cytosol. (R)-Glycerate:NADP+ oxidoreductase (EC 1.1.1.60), encoded by QKD44978.1 or QKD42616.1.
- Isocitrate <-> Succinate + Glyoxalate in the cytosol. isocitrate glyoxylate-lyase (succinate-forming) (EC 4.1.3.1), encoded by QKD43969.1 or QKD45241.1.
- Glycolate + NADP <-> NADPH + Glyoxalate + H+ in the cytosol. Glycolate:NADP+ oxidoreductase (EC 1.1.1.26, 1.1.1.79), encoded by QKD44086.1 or QKD43588.1 or QKD43588.1.
- NAD + Glycolate <-> NADH + Glyoxalate + H+ in the cytosol. Glycolate:NAD+ oxidoreductase (EC 1.1.1.26, 1.1.1.29, 1.1.99.14), encoded by QKD43588.1.
- 2 Glyoxalate + H+ -> CO2 + Tartronate semialdehyde in the cytosol. glyoxylate carboxy-lyase (dimerizing; tartronate-semialdehyde-forming) (EC 4.1.1.47), encoded by QKD44980.1.
- 4-Hydroxy-2-oxoglutarate <-> Pyruvate + Glyoxalate in the cytosol. 4-hydroxy-2-oxoglutarate glyoxylate-lyase (pyruvate-forming) (EC 4.1.3.16, 4.1.3.42), encoded by QKD43834.1 and QKD43834.1.
- Malyl-CoA <-> Acetyl-CoA + Glyoxalate in the cytosol. (3S)-3-carboxy-3-hydroxypropanoyl-CoA glyoxylate-lyase (acetyl-CoA-forming) (EC 4.1.3.24), encoded by QKD42648.1.
- Tartrate -> H2O + Oxaloacetate in the cytosol. (R,R)-tartrate hydro-lyase (oxaloacetate-forming) (EC 4.2.1.32), encoded by QKD43562.1 or QKD43563.1.
- (R)-3-Hydroxybutanoyl-CoA + NADP <-> NADPH + H+ + Acetoacetyl-CoA in the cytosol. (R)-3-Hydroxybutanoyl-CoA:NADP+ oxidoreductase (EC 1.1.1.36), encoded by QKD44683.1 or QKD44212.1.
- 2 H2O + O2 -> 2 H2O2 in the cytosol. hydrogen-peroxide:hydrogen-peroxide oxidoreductase (EC 1.11.1.21, 1.11.1.6), encoded by QKD44609.1.
- H2O + 10-Formyltetrahydrofolate -> Formate + H+ + Tetrahydrofolate in the cytosol. 10-Formyltetrahydrofolate amidohydrolase (EC 3.5.1.10), encoded by QKD42625.1.
- NAD + Formate -> NADH + CO2 in the cytosol. Formate:NAD+ oxidoreductase (EC 1.17.1.9, 1.2.1.2), encoded by QKD45250.1.
- 2-Phosphoglycolate + H2O -> Phosphate + Glycolate in the cytosol. 2-Phosphoglycolate phosphohydrolase (EC 3.1.3.18), encoded by QKD46383.1 or QKD44548.1 or QKD44548.1 or QKD45075.1.
- O2 + Glycolate -> H2O2 + Glyoxalate in the cytosol. Glycolate:oxygen 2-oxidoreductase (EC 1.1.3.15), encoded by QKD42623.1.

Genes: QKD44978.1, QKD42616.1, QKD43969.1, QKD45241.1, QKD43562.1, QKD43563.1, QKD44086.1, QKD43588.1, QKD44979.1, QKD44683.1, QKD44212.1, QKD44609.1, QKD44980.1, QKD42623.1, QKD43834.1, QKD42625.1, QKD45250.1, QKD46383.1, QKD44548.1, QKD45075.1, QKD42648.1

Subsystem: Glyoxylate and dicarboxylate metabolism